One subsystem of 1496.32061.PATRIC.KEGGprot.bhi (csbl/cdifficile_diet_interactions), a genome-scale metabolic model of an organism or community that the file does not name: 15 reactions and 31 genes.
The model file names no subsystems; reactions are grouped by the subsystem or pathway that their identifiers have in BiGG, VMH, KEGG or MetaCyc, so a group may be only a fragment of its pathway.
The model names genes by KEGG entries, such as cdc:CD196_0661. These are probably homologs, not this organism's own genes.

1. carbon-monoxide,water:ferredoxin oxidoreductase, EC 1.2.7.4
   Reducedferredoxin + CO2 + 3 H+ <=> CO + Oxidizedferredoxin + H2O  (cytosol)
   Genes: cdc:CD196_0661 or twi:Thewi_0374 or cdf:CD630_01750 or cdf:CD630_01740 or tfr:BR63_06570 or dhy:DESAM_22496

2. Carbon Monoxide Dehydrogenase/Acetyl-Coa Synthase (Codh/Acs), EC 1.2.7.4, 1.2.99.2, 2.1.1.-
   5-Methyl-H4MPT + CoA + CO => H4MPT + Acetyl-CoA + H+  (cytosol)
   Genes: cdf:CD630_07250 or cdf:CD630_07260

3. 5,10-methylenetetrahydromethanopterin:glycine hydroxymethyltransferase, EC 2.1.2.-, 2.1.2.1
   L-Serine + H4MPT <=> 5,10-Methylenetetrahydromethanopterin + H2O + Glycine  (cytosol)
   Genes: cdf:CD630_28340 or cdc:CD196_2568

4. D-Arabino-Hex-3-Ulose-6-Phosphate Isomerase, EC 5.3.1.27
   D-arabino-6-Phospho-hex-3-ulose <=> D-fructose-6-phosphate  (cytosol)
   Genes: ast:Asulf_00165 or metz:METMT2_0695 or mfv:Mfer_1158

5. Phosphofructokinase, EC 2.7.1.11
   ATP + D-fructose-6-phosphate <=> ADP + H+ + D-fructose-1,6-bisphosphate  (cytosol)
   Genes: cdf:CD630_31100 or pdc:CDIF630_03359 or cdf:CD630_33950

6. Fructose-Bisphosphate Aldolase, Putative, EC 4.1.2.13
   Glycerone-phosphate + Glyceraldehyde3-phosphate <=> D-fructose-1,6-bisphosphate  (cytosol)
   Genes: cdc:CD196_2932 or cdc:CD196_0388

7. Fructose-1,6-Bisphosphatase, Putative / D-Fructose-1,6-Bisphosphate 1-Phosphohydrolase, Putative / Fbpase, Putative, EC 3.1.3.11
   H2O + D-fructose-1,6-bisphosphate <=> Phosphate + D-fructose-6-phosphate  (cytosol)
   Genes: cdc:CD196_1051

8. rxn07849, EC 1.2.99.5
   Formylmethanofuran + H2O <=> Methanofuran + Formate  (cytosol)
   Genes: pdc:CDIF630_00293 or dth:DICTH_1969 or dfl:DFE_1350

9. Formate dehydrogenase (NADP+), EC 1.17.1.10, 1.2.1.43
   NADP + Formate => NADPH + CO2  (cytosol)
   Genes: chy:CHY_0733 or psel:GM415_12865

10. Coenzyme B:coenzyme M:methanophenazine oxidoreductase, EC 1.8.98.1
   CoM-S-S-CoB + Dihydromethanophenazine <=> HTP + Methanophenazine + CoM  (cytosol)
   Genes: mhaz:BHR79_08975

11. dimethylamine:5-hydroxybenzimidazolylcobamide Co-methyltransferase, EC 2.1.1.249
   (CH3)2NH + CoM <=> Methanamine + Methyl CoM  (cytosol)
   Genes: psor:RSJ16_09065

12. Methylamine:L-glutamate N-methyltransferase, EC 2.1.1.21
   L-Glutamate + Methanamine <=> N-Methyl-L-glutamate + NH3  (cytosol)
   Genes: cdc:CD196_0777

13. (2S)-Lactyl-2-Diphospho-5'-Guanosine:7,8-Didemethyl-8-Hydroxy-5-Deazariboflavin Lactylphosphotransferase, EC 2.7.8.28
   7,8-didemethyl-8-hydroxy-5-deazariboflavin + lactyl-(2)-diphospho-(5')-guanosine => 10-[(2S,3S,4R)-5-{[(1S)-1-carboxylatoethyl phosphonato]oxy}-2,3,4-trihydroxypentyl]-8-hydroxy- 2,4-dioxo-2H,3H,4H,10H-pyrimido[4,5-b]quinolin-3-ide + H+ + GMP  (cytosol)
   Genes: mfv:Mfer_0319

14. L-glutamate:coenzyme F420-0 ligase (GDP-forming), EC 6.3.2.31
   10-[(2S,3S,4R)-5-{[(1S)-1-carboxylatoethyl phosphonato]oxy}-2,3,4-trihydroxypentyl]-8-hydroxy- 2,4-dioxo-2H,3H,4H,10H-pyrimido[4,5-b]quinolin-3-ide + L-Glutamate + GTP => Coenzyme F420-1 + Phosphate + GDP + H+  (cytosol)
   Genes: mst:Msp_1402 or kbs:EPA93_18905 or rxy:Rxyl_0973

15. L-glutamate:coenzyme F420-1 ligase (GDP-forming), EC 6.3.2.34
   Coenzyme F420-1 + L-Glutamate + GTP => Coenzyme F420 + Phosphate + GDP + H+  (cytosol)
   Genes: mst:Msp_1402 or kbs:EPA93_18905 or rxy:Rxyl_0973

Genes: cdc:CD196_0661, twi:Thewi_0374, cdf:CD630_01750, cdf:CD630_01740, tfr:BR63_06570, dhy:DESAM_22496, ast:Asulf_00165, metz:METMT2_0695, mfv:Mfer_1158, cdf:CD630_07250, cdf:CD630_07260, cdc:CD196_2932, cdc:CD196_0388, pdc:CDIF630_00293, dth:DICTH_1969, dfl:DFE_1350, cdf:CD630_31100, pdc:CDIF630_03359, cdf:CD630_33950, cdf:CD630_28340, cdc:CD196_2568, psor:RSJ16_09065, cdc:CD196_0777, mst:Msp_1402, kbs:EPA93_18905, rxy:Rxyl_0973, mhaz:BHR79_08975, mfv:Mfer_0319, chy:CHY_0733, psel:GM415_12865, cdc:CD196_1051

Subsystem: Methane metabolism